AGORA2 Haemophilus influenzae PittHH: Fatty acid synthesis
Organism: Haemophilus influenzae PittHH
109 reactions and 6 genes.
Reactions are grouped by the subsystem they have in other AGORA2 strains.

reaction | equation | compartment | EC | gene rule | PMID
3OAS2M3: 2-methylpropionyl-ACPmalonyl-[acyl-carrier-protein] C-acyltransferase (decarboxylating) | 2-methylpropionyl-ACP,isobutyryl-ACP + H+ + Malonyl-[acyl-carrier protein] -> 4-methyl-3-oxo-pentanoyl-ACP + acyl carrier protein + CO2 | cytoplasm | 2.3.1.41 | unknown gene and CGSHIHH_RS05775 | -
3OAR4M5: 4-methyl-3-oxo-pentanoyl-ACPNADP+ oxidoreductase | 4-methyl-3-oxo-pentanoyl-ACP + H+ + NADPH <-> 4-methyl-3-hydroxy-pentanoyl-ACP + NADP+ | cytoplasm | 1.1.1.100 | CGSHIHH_RS08395 | -
3OAS3M4: 3-methylbutanoyl-ACPmalonyl-[acyl-carrier-protein] C-acyltransferase (decarboxylating) | 3-methylbutanoyl-ACP,isovaleryl-ACP + H+ + Malonyl-[acyl-carrier protein] -> 5-methyl-3-oxo-hexanoyl-ACP + acyl carrier protein + CO2 | cytoplasm | 2.3.1.41 | CGSHIHH_RS05775 and unknown gene | -
3OAR5M6: 5-methyl-3-oxo-hexanoyl-ACPNADP+ oxidoreductase | 5-methyl-3-oxo-hexanoyl-ACP + H+ + NADPH <-> 5-methyl-3-hydroxy-hexanoyl-ACP + NADP+ | cytoplasm | 1.1.1.100 | CGSHIHH_RS08395 | -
3HAD5M6: 5-methyl-3-hydroxy-hexanoyl-ACP hydro-lyase | 5-methyl-3-hydroxy-hexanoyl-ACP -> 5-methyl-trans-hex-2-enoyl-ACP + H2O | cytoplasm | 4.2.1.59 | - | -
EAR5M6x: 5-methyl-trans-hex-2-enoyl-ACPNAD+ oxidoreductase (A-specific) | 5-methyl-trans-hex-2-enoyl-ACP + H+ + NADH -> 5-methyl-hexanoyl-ACP + NAD+ | cytoplasm | 1.3.1.9 | CGSHIHH_RS08840 | -
3OAS5M6: 5-methyl-hexanoyl-ACPmalonyl-[acyl-carrier-protein] C-acyltransferase (decarboxylating) | 5-methyl-hexanoyl-ACP + H+ + Malonyl-[acyl-carrier protein] -> 7-methyl-3-oxo-octanoyl-ACP + acyl carrier protein + CO2 | cytoplasm | 2.3.1.41 | unknown gene and CGSHIHH_RS05775 | -
3OAR7M8: 7-methyl-3-oxo-octanoyl-ACPNADP+ oxidoreductase | 7-methyl-3-oxo-octanoyl-ACP + H+ + NADPH <-> 7-methyl-3-hydroxy-octanoyl-ACP + NADP+ | cytoplasm | 1.1.1.100 | CGSHIHH_RS08395 | -
3HAD7M8: 7-methyl-3-hydroxy-octanoyl-ACP hydro-lyase | 7-methyl-3-hydroxy-octanoyl-ACP -> 7-methyl-trans-oct-2-enoyl-ACP + H2O | cytoplasm | 4.2.1.59 | - | -
EAR7M8x: 7-methyl-trans-oct-2-enoyl-ACPNAD+ oxidoreductase (A-specific) | 7-methyl-trans-oct-2-enoyl-ACP + H+ + NADH -> 7-methyl-octanoyl-ACP + NAD+ | cytoplasm | 1.3.1.9 | CGSHIHH_RS08840 | -
3OAS7M8: 7-methyl-octanoyl-ACPmalonyl-[acyl-carrier-protein] C-acyltransferase (decarboxylating) | 7-methyl-octanoyl-ACP + H+ + Malonyl-[acyl-carrier protein] -> 9-methyl-3-oxo-decanoyl-ACP + acyl carrier protein + CO2 | cytoplasm | 2.3.1.41 | unknown gene and CGSHIHH_RS05775 | -
3OAR9M10: 9-methyl-3-oxo-decanoyl-ACPNADP+ oxidoreductase | 9-methyl-3-oxo-decanoyl-ACP + H+ + NADPH <-> 9-methyl-3-hydroxy-decanoyl-ACP + NADP+ | cytoplasm | 1.1.1.100 | CGSHIHH_RS08395 | -
3HAD9M10: 9-methyl-3-hydroxy-decanoyl-ACP hydro-lyase | 9-methyl-3-hydroxy-decanoyl-ACP -> 9-methyl-trans-dec-2-enoyl-ACP + H2O | cytoplasm | 4.2.1.59 | - | -
EAR9M10x: 9-methyl-trans-dec-2-enoyl-ACPNAD+ oxidoreductase (A-specific) | 9-methyl-trans-dec-2-enoyl-ACP + H+ + NADH -> 9-methyl-decanoyl-ACP + NAD+ | cytoplasm | 1.3.1.9 | CGSHIHH_RS08840 | -
3OAS9M10: 9-methyl-decanoyl-ACPmalonyl-[acyl-carrier-protein] C-acyltransferase (decarboxylating) | 9-methyl-decanoyl-ACP + H+ + Malonyl-[acyl-carrier protein] -> 11-methyl-3-oxo-dodecanoyl-ACP + acyl carrier protein + CO2 | cytoplasm | 2.3.1.41 | CGSHIHH_RS05775 and unknown gene | -
3OAR11M12: 11-methyl-3-oxo-dodecanoyl-ACPNADP+ oxidoreductase | 11-methyl-3-oxo-dodecanoyl-ACP + H+ + NADPH <-> 11-methyl-3-hydroxy-dodecanoyl-ACP + NADP+ | cytoplasm | 1.1.1.100 | CGSHIHH_RS08395 | -
3HAD11M12: 11-methyl-3-hydroxy-dodecanoyl-ACP hydro-lyase | 11-methyl-3-hydroxy-dodecanoyl-ACP -> 11-methyl-trans-dodec-2-enoyl-ACP + H2O | cytoplasm | 4.2.1.59 | - | -
EAR11M12x: 11-methyl-trans-dodec-2-enoyl-ACPNAD+ oxidoreductase (A-specific) | 11-methyl-trans-dodec-2-enoyl-ACP + H+ + NADH -> 11-methyl-dodecanoyl-ACP + NAD+ | cytoplasm | 1.3.1.9 | CGSHIHH_RS08840 | -
3OAS11M12: 11-methyl-dodecanoyl-ACPmalonyl-[acyl-carrier-protein] C-acyltransferase (decarboxylating) | 11-methyl-dodecanoyl-ACP + H+ + Malonyl-[acyl-carrier protein] -> 13-methyl-3-oxo-tetra-decanoyl-ACP + acyl carrier protein + CO2 | cytoplasm | 2.3.1.41 | unknown gene and CGSHIHH_RS05775 | -
3OAR13M14: 13-methyl-3-oxo-tetra-decanoyl-ACPNADP+ oxidoreductase | 13-methyl-3-oxo-tetra-decanoyl-ACP + H+ + NADPH <-> 13-methyl-3-hydroxy-tetra-decanoyl-ACP + NADP+ | cytoplasm | 1.1.1.100 | CGSHIHH_RS08395 | -
3HAD13M14: 13-methyl-3-hydroxy-tetra-decanoyl-ACP hydro-lyase | 13-methyl-3-hydroxy-tetra-decanoyl-ACP -> 13-methyl-trans-tetra-dec-2-enoyl-ACP + H2O | cytoplasm | 4.2.1.59 | - | -
EAR13M14x: 13-methyl-trans-tetra-dec-2-enoyl-ACPNAD+ oxidoreductase (A-specific) | 13-methyl-trans-tetra-dec-2-enoyl-ACP + H+ + NADH -> 13-methyl-tetra-decanoyl-ACP + NAD+ | cytoplasm | 1.3.1.9 | CGSHIHH_RS08840 | -
3OAS13M14: 13-methyl-tetra-decanoyl-ACPmalonyl-[acyl-carrier-protein] C-acyltransferase (decarboxylating) | 13-methyl-tetra-decanoyl-ACP + H+ + Malonyl-[acyl-carrier protein] -> 15-methyl-3-oxo-hexa-decanoyl-ACP + acyl carrier protein + CO2 | cytoplasm | 2.3.1.41 | CGSHIHH_RS05775 and unknown gene | -
3OAR15M16: 15-methyl-3-oxo-hexa-decanoyl-ACPNADP+ oxidoreductase | 15-methyl-3-oxo-hexa-decanoyl-ACP + H+ + NADPH <-> 15-methyl-3-hydroxy-hexa-decanoyl-ACP + NADP+ | cytoplasm | 1.1.1.100 | CGSHIHH_RS08395 | -
3HAD15M16: 15-methyl-3-hydroxy-hexa-decanoyl-ACP hydro-lyase | 15-methyl-3-hydroxy-hexa-decanoyl-ACP -> 15-methyl-trans-hexa-dec-2-enoyl-ACP + H2O | cytoplasm | 4.2.1.59 | - | -
EAR15M16x: 15-methyl-trans-hexa-dec-2-enoyl-ACPNAD+ oxidoreductase (A-specific) | 15-methyl-trans-hexa-dec-2-enoyl-ACP + H+ + NADH -> 15-methyl-hexa-decanoyl-ACP + NAD+ | cytoplasm | 1.3.1.9 | CGSHIHH_RS08840 | -
3OAS4M3O6: 4-methyl-3-oxo-hexanoyl-ACPmalonyl-[acyl-carrier-protein] C-acyltransferase (decarboxylating) | 2-methylbutanoyl-ACP,2-methylbutyryl-ACP + H+ + Malonyl-[acyl-carrier protein] -> 4-methyl-3-oxo-hexanoyl-ACP + acyl carrier protein + CO2 | cytoplasm | 2.3.1.41 | CGSHIHH_RS05775 and unknown gene | -
3OAR4M6: 4-methyl-3-oxo-hexanoyl-ACPNADP+ oxidoreductase | 4-methyl-3-oxo-hexanoyl-ACP + H+ + NADPH <-> 4-methyl-3-hydroxy-hexanoyl-ACP + NADP+ | cytoplasm | 1.1.1.100 | CGSHIHH_RS08395 | -
3HAD4M6: 4-methyl-3-hydroxy-hexanoyl-ACP hydro-lyase | 4-methyl-3-hydroxy-hexanoyl-ACP -> 4-methyl-trans-hex-2-enoyl-ACP + H2O | cytoplasm | 4.2.1.59 | - | -
EAR4M6x: 4-methyl-trans-hex-2-enoyl-ACPNAD+ oxidoreductase (A-specific) | 4-methyl-trans-hex-2-enoyl-ACP + H+ + NADH -> 4-methyl-hexanoyl-ACP + NAD+ | cytoplasm | 1.3.1.9 | CGSHIHH_RS08840 | -
3OAS4M6: 4-methyl-hexanoyl-ACPmalonyl-[acyl-carrier-protein] C-acyltransferase (decarboxylating) | 4-methyl-hexanoyl-ACP + H+ + Malonyl-[acyl-carrier protein] -> 6-methyl-3-oxo-octanoyl-ACP + acyl carrier protein + CO2 | cytoplasm | 2.3.1.41 | CGSHIHH_RS05775 and unknown gene | -
3OAR6M8: 6-methyl-3-oxo-octanoyl-ACPNADP+ oxidoreductase | 6-methyl-3-oxo-octanoyl-ACP + H+ + NADPH <-> 6-methyl-3-hydroxy-octanoyl-ACP + NADP+ | cytoplasm | 1.1.1.100 | CGSHIHH_RS08395 | -
3HAD6M8: 6-methyl-3-hydroxy-octanoyl-ACP hydro-lyase | 6-methyl-3-hydroxy-octanoyl-ACP -> 6-methyl-trans-oct-2-enoyl-ACP + H2O | cytoplasm | 4.2.1.59 | - | -
EAR6M8x: 6-methyl-trans-oct-2-enoyl-ACPNAD+ oxidoreductase (A-specific) | 6-methyl-trans-oct-2-enoyl-ACP + H+ + NADH -> 6-methyl-octanoyl-ACP + NAD+ | cytoplasm | 1.3.1.9 | CGSHIHH_RS08840 | -
3OAS6M8: 6-methyl-octanoyl-ACPmalonyl-[acyl-carrier-protein] C-acyltransferase (decarboxylating) | 6-methyl-octanoyl-ACP + H+ + Malonyl-[acyl-carrier protein] -> 8-methyl-3-oxo-decanoyl-ACP + acyl carrier protein + CO2 | cytoplasm | 2.3.1.41 | unknown gene and CGSHIHH_RS05775 | -
3OAR8M10: 8-methyl-3-oxo-decanoyl-ACPNADP+ oxidoreductase | 8-methyl-3-oxo-decanoyl-ACP + H+ + NADPH <-> 8-methyl-3-hydroxy-decanoyl-ACP + NADP+ | cytoplasm | 1.1.1.100 | CGSHIHH_RS08395 | -
3HAD8M10: 8-methyl-3-hydroxy-decanoyl-ACP hydro-lyase | 8-methyl-3-hydroxy-decanoyl-ACP -> 8-methyl-trans-dec-2-enoyl-ACP + H2O | cytoplasm | 4.2.1.59 | - | -
EAR8M10x: 8-methyl-trans-dec-2-enoyl-ACPNAD+ oxidoreductase (A-specific) | 8-methyl-trans-dec-2-enoyl-ACP + H+ + NADH -> 8-methyl-decanoyl-ACP + NAD+ | cytoplasm | 1.3.1.9 | CGSHIHH_RS08840 | -
3OAS8M10: 8-methyl-decanoyl-ACPmalonyl-[acyl-carrier-protein] C-acyltransferase (decarboxylating) | 8-methyl-decanoyl-ACP + H+ + Malonyl-[acyl-carrier protein] -> 10-methyl-3-oxo-dodecanoyl-ACP + acyl carrier protein + CO2 | cytoplasm | 2.3.1.41 | CGSHIHH_RS05775 and unknown gene | -
3OAR10M12: 10-methyl-3-oxo-dodecanoyl-ACPNADP+ oxidoreductase | 10-methyl-3-oxo-dodecanoyl-ACP + H+ + NADPH <-> 10-methyl-3-hydroxy-dodecanoyl-ACP + NADP+ | cytoplasm | 1.1.1.100 | CGSHIHH_RS08395 | -
3HAD10M12: 10-methyl-3-hydroxy-dodecanoyl-ACP hydro-lyase | 10-methyl-3-hydroxy-dodecanoyl-ACP -> 10-methyl-trans-dodec-2-enoyl-ACP + H2O | cytoplasm | 4.2.1.59 | - | -
EAR10M12x: 10-methyl-trans-dodec-2-enoyl-ACPNAD+ oxidoreductase (A-specific) | 10-methyl-trans-dodec-2-enoyl-ACP + H+ + NADH -> 10-methyl-dodecanoyl-ACP + NAD+ | cytoplasm | 1.3.1.9 | CGSHIHH_RS08840 | -
3OAS10M12: 10-methyl-dodecanoyl-ACPmalonyl-[acyl-carrier-protein] C-acyltransferase (decarboxylating) | 10-methyl-dodecanoyl-ACP + H+ + Malonyl-[acyl-carrier protein] -> 12-methyl-3-oxo-tetra-decanoyl-ACP + acyl carrier protein + CO2 | cytoplasm | 2.3.1.41 | unknown gene and CGSHIHH_RS05775 | -
3OAR12M14: 12-methyl-3-oxo-tetra-decanoyl-ACPNADP+ oxidoreductase | 12-methyl-3-oxo-tetra-decanoyl-ACP + H+ + NADPH <-> 12-methyl-3-hydroxy-tetra-decanoyl-ACP + NADP+ | cytoplasm | 1.1.1.100 | CGSHIHH_RS08395 | -
3HAD12M14: 12-methyl-3-hydroxy-tetra-decanoyl-ACP hydro-lyase | 12-methyl-3-hydroxy-tetra-decanoyl-ACP -> 12-methyl-trans-tetra-dec-2-enoyl-ACP + H2O | cytoplasm | 4.2.1.59 | - | -
EAR12M14x: 12-methyl-trans-tetra-dec-2-enoyl-ACPNAD+ oxidoreductase (A-specific) | 12-methyl-trans-tetra-dec-2-enoyl-ACP + H+ + NADH -> 12-methyl-tetra-decanoyl-ACP + NAD+ | cytoplasm | 1.3.1.9 | CGSHIHH_RS08840 | -
3OAS12M14: 12-methyl-tetra-decanoyl-ACPmalonyl-[acyl-carrier-protein] C-acyltransferase (decarboxylating) | 12-methyl-tetra-decanoyl-ACP + H+ + Malonyl-[acyl-carrier protein] -> 14-methyl-3-oxo-hexa-decanoyl-ACP + acyl carrier protein + CO2 | cytoplasm | 2.3.1.41 | CGSHIHH_RS05775 and unknown gene | -
3OAR14M16: 14-methyl-3-oxo-hexa-decanoyl-ACPNADP+ oxidoreductase | 14-methyl-3-oxo-hexa-decanoyl-ACP + H+ + NADPH <-> 14-methyl-3-hydroxy-hexa-decanoyl-ACP + NADP+ | cytoplasm | 1.1.1.100 | CGSHIHH_RS08395 | -
3HAD14M16: 14-methyl-3-hydroxy-hexa-decanoyl-ACP hydro-lyase | 14-methyl-3-hydroxy-hexa-decanoyl-ACP -> 14-methyl-trans-hexa-dec-2-enoyl-ACP + H2O | cytoplasm | 4.2.1.59 | - | -
EAR14M16x: 14-methyl-trans-hexa-dec-2-enoyl-ACPNAD+ oxidoreductase (A-specific) | 14-methyl-trans-hexa-dec-2-enoyl-ACP + H+ + NADH -> 14-methyl-hexa-decanoyl-ACP + NAD+ | cytoplasm | 1.3.1.9 | CGSHIHH_RS08840 | -
EAR10M11x: 10-methyl-trans-undec-2-enoyl-ACPNAD+ oxidoreductase (A-specific) | 10-methyl-trans-undec-2-enoyl-ACP + H+ + NADH -> 10-methyl-undecanoyl-ACP + NAD+ | cytoplasm | 1.3.1.9 | CGSHIHH_RS08840 | -
3OAS10M11: 10-methyl-undecanoyl-ACPmalonyl-[acyl-carrier-protein] C-acyltransferase (decarboxylating) | 10-methyl-undecanoyl-ACP + H+ + Malonyl-[acyl-carrier protein] -> 12-methyl-3-oxo-tridecanoyl-ACP + acyl carrier protein + CO2 | cytoplasm | 2.3.1.41 | unknown gene and CGSHIHH_RS05775 | -
3OAR12M13: 12-methyl-3-oxo-tridecanoyl-ACPNADP+ oxidoreductase | 12-methyl-3-oxo-tridecanoyl-ACP + H+ + NADPH <-> 12-methyl-3-hydroxy-tridecanoyl-ACP + NADP+ | cytoplasm | 1.1.1.100 | CGSHIHH_RS08395 | -
EAR12M13x: 12-methyl-trans-tridec-2-enoyl-ACPNAD+ oxidoreductase (A-specific) | 12-methyl-trans-tridec-2-enoyl-ACP + H+ + NADH -> 12-methyl-tridecanoyl-ACP + NAD+ | cytoplasm | 1.3.1.9 | CGSHIHH_RS08840 | -
3OAS12M13: 12-methyl-tridecanoyl-ACPmalonyl-[acyl-carrier-protein] C-acyltransferase (decarboxylating) | 12-methyl-tridecanoyl-ACP + H+ + Malonyl-[acyl-carrier protein] -> 14-methyl-3-oxo-pentadecanoyl-ACP + acyl carrier protein + CO2 | cytoplasm | 2.3.1.41 | unknown gene and CGSHIHH_RS05775 | -
3OAR14M15: 14-methyl-3-oxo-pentadecanoyl-ACPNADP+ oxidoreductase | 14-methyl-3-oxo-pentadecanoyl-ACP + H+ + NADPH <-> 14-methyl-3-hydroxy-pentadecanoyl-ACP + NADP+ | cytoplasm | 1.1.1.100 | CGSHIHH_RS08395 | -
EAR14M15x: 14-methyl-trans-pentadec-2-enoyl-ACPNAD+ oxidoreductase (A-specific) | 14-methyl-trans-pentadec-2-enoyl-ACP + H+ + NADH -> 14-methyl-pentadecanoyl-ACP + NAD+ | cytoplasm | 1.3.1.9 | CGSHIHH_RS08840 | -
EAR4M5x: 4-methyl-trans-pent-2-enoyl-ACPNAD+ oxidoreductase (A-specific) | 4-methyl-trans-pent-2-enoyl-ACP + H+ + NADH -> 4-methyl-pentanoyl-ACP + NAD+ | cytoplasm | 1.3.1.9 | CGSHIHH_RS08840 | -
3OAS4M5: 4-methyl-pentanoyl-ACPmalonyl-[acyl-carrier-protein] C-acyltransferase (decarboxylating) | 4-methyl-pentanoyl-ACP + H+ + Malonyl-[acyl-carrier protein] -> 6-methyl-3-oxo-heptanoyl-ACP + acyl carrier protein + CO2 | cytoplasm | 2.3.1.41 | CGSHIHH_RS05775 and unknown gene | -
3OAR6M7: 6-methyl-3-oxo-heptanoyl-ACPNADP+ oxidoreductase | 6-methyl-3-oxo-heptanoyl-ACP + H+ + NADPH <-> 6-methyl-3-hydroxy-heptanoyl-ACP + NADP+ | cytoplasm | 1.1.1.100 | CGSHIHH_RS08395 | -
EAR6M7x: 6-methyl-trans-hept-2-enoyl-ACPNAD+ oxidoreductase (A-specific) | 6-methyl-trans-hept-2-enoyl-ACP + H+ + NADH -> 6-methyl-heptanoyl-ACP + NAD+ | cytoplasm | 1.3.1.9 | CGSHIHH_RS08840 | -
3OAS6M7: 6-methyl-heptanoyl-ACPmalonyl-[acyl-carrier-protein] C-acyltransferase (decarboxylating) | 6-methyl-heptanoyl-ACP + H+ + Malonyl-[acyl-carrier protein] -> 8-methyl-3-oxo-nonanoyl-ACP + acyl carrier protein + CO2 | cytoplasm | 2.3.1.41 | CGSHIHH_RS05775 and unknown gene | -
3OAR8M9: 8-methyl-3-oxo-nonanoyl-ACPNADP+ oxidoreductase | 8-methyl-3-oxo-nonanoyl-ACP + H+ + NADPH <-> 8-methyl-3-hydroxy-nonanoyl-ACP + NADP+ | cytoplasm | 1.1.1.100 | CGSHIHH_RS08395 | -
EAR8M9x: 8-methyl-trans-non-2-enoyl-ACPNAD+ oxidoreductase (A-specific) | 8-methyl-trans-non-2-enoyl-ACP + H+ + NADH -> 8-methyl-nonanoyl-ACP + NAD+ | cytoplasm | 1.3.1.9 | CGSHIHH_RS08840 | -
3OAS8M9: 8-methyl-nonanoyl-ACPmalonyl-[acyl-carrier-protein] C-acyltransferase (decarboxylating) | 8-methyl-nonanoyl-ACP + H+ + Malonyl-[acyl-carrier protein] -> 10-methyl-3-oxo-undecanoyl-ACP + acyl carrier protein + CO2 | cytoplasm | 2.3.1.41 | CGSHIHH_RS05775 and unknown gene | -
3OAR10M11: 10-methyl-3-oxo-undecanoyl-ACPNADP+ oxidoreductase | 10-methyl-3-oxo-undecanoyl-ACP + H+ + NADPH <-> 10-methyl-3-hydroxy-undecanoyl-ACP + NADP+ | cytoplasm | 1.1.1.100 | CGSHIHH_RS08395 | -
FACOAL140i: Fatty-Acid- Coenzyme A Ligase (Tetradecanoate) | ATP + CoA + tetradecanoate (n-C14:0) -> AMP + Diphosphate + Tetradecanoyl-CoA (n-C14:0CoA) | cytoplasm | 6.2.1.3 | CGSHIHH_RS01335 or CGSHIHH_RS03430 | -
FACOAL160i: C160 Fatty Acid Activation | ATP + CoA + Hexadecanoate (n-C16:0) -> AMP + Palmitoyl-CoA (n-C16:0CoA) + Diphosphate | cytoplasm | 6.2.1.3 | CGSHIHH_RS03430 or CGSHIHH_RS01335 | -
FACOAL161: Fatty-Acid- Coenzyme A Ligase (Hexadecenoate) | ATP + CoA + Hexadecenoate (n-C16:1) <-> AMP + Hexadecenoyl-CoA (n-C16:1CoA) + Diphosphate | cytoplasm | - | CGSHIHH_RS03430 or CGSHIHH_RS01335 | -
FACOAL180i: C180 Fatty Acid Activation | ATP + CoA + octadecanoate (n-C18:0) -> AMP + Diphosphate + Stearoyl-CoA (n-C18:0CoA) | cytoplasm | 6.2.1.3 | CGSHIHH_RS03430 or CGSHIHH_RS01335 | -
FACOAL181i: C181 Fatty Acid Activation | ATP + CoA + octadecenoate (n-C18:1) -> AMP + Octadecenoyl-CoA (n-C18:1CoA) + Diphosphate | cytoplasm | 6.2.1.3 | CGSHIHH_RS03430 or CGSHIHH_RS01335 | -
FACOALAI15: fatty-acid--CoA ligase (ANTEISO15) | ATP + CoA + Fatty acid (Anteiso-C15:0) <-> fa4coa,Anteiso-C15:0 CoA Anteisopentadecanoyl-CoA + AMP + Diphosphate | cytoplasm | 6.2.1.3 | CGSHIHH_RS01335 or CGSHIHH_RS03430 | -
FACOALAI17: fatty-acid--CoA ligase (ANTEISO17) | ATP + CoA + Fatty acid (Anteiso-C17:0) <-> fa12coa,Anteiso-C17:0 CoA Anteisoheptadecanoyl-CoA + AMP + Diphosphate | cytoplasm | 6.2.1.3 | CGSHIHH_RS01335 or CGSHIHH_RS03430 | -
FACOALI14: fatty-acid--CoA ligase (ISO14) | ATP + CoA + Fatty acid (Iso-C14:0) <-> AMP + fa1coa,Iso-C14:0 CoA Isotetradecanoyl-CoA + Diphosphate | cytoplasm | 6.2.1.3 | CGSHIHH_RS01335 or CGSHIHH_RS03430 | -
FACOALI15: fatty-acid--CoA ligase (ISO15) | ATP + CoA + Fatty acid (Iso-C15:0) <-> AMP + fa3coa,Iso-C15:0 CoA Isopentadecanoyl-CoA + Diphosphate | cytoplasm | 6.2.1.3 | CGSHIHH_RS01335 or CGSHIHH_RS03430 | -
FACOALI16: fatty-acid--CoA ligase (ISO16) | ATP + CoA + Fatty acid (iso-C16:0) <-> AMP + fa6coa,Iso-C16:0 CoA Isohexadecanoyl-CoA + Diphosphate | cytoplasm | 6.2.1.3 | CGSHIHH_RS03430 or CGSHIHH_RS01335 | -
FACOALI17: fatty-acid--CoA ligase (ISO17) | ATP + CoA + Fatty acid (Iso-C17:0) <-> AMP + fa11coa, Iso-C17:0 CoA Isoheptadecanoyl-CoA + Diphosphate | cytoplasm | 6.2.1.3 | CGSHIHH_RS03430 or CGSHIHH_RS01335 | -
KAS14: beta-ketoacyl-ACP synthase | Acetyl-ACP + H+ + Malonyl-[acyl-carrier protein] -> acyl carrier protein + Acetoacetyl-ACP + CO2 | cytoplasm | 2.3.1.41 | (unknown gene and CGSHIHH_RS05775) or CGSHIHH_RS06935 | -
3OAR40: 3-oxoacyl-[acyl-carrier-protein] reductase (n-C4:0) | Acetoacetyl-ACP + H+ + NADPH <-> (3R)-3-Hydroxyacyl-[acyl-carrier protein] + NADP+ | cytoplasm | 1.1.1.100 | CGSHIHH_RS08395 | -
3HAD40: 3-hydroxyacyl-[acyl-carrier-protein] dehydratase (n-C4:0) | (3R)-3-Hydroxyacyl-[acyl-carrier protein] -> But-2-enoyl-[acyl-carrier protein] + H2O | cytoplasm | 4.2.1.59 | - | -
EAR40x: enoyl-[acyl-carrier-protein] reductase (NADH) (n-C4:0) | But-2-enoyl-[acyl-carrier protein] + H+ + NADH -> Butyryl-ACP (n-C4:0ACP) + NAD+ | cytoplasm | 1.3.1.9 | CGSHIHH_RS08840 | -
3OAS60: 3-oxoacyl-[acyl-carrier-protein] synthase (n-C6:0) | Butyryl-ACP (n-C4:0ACP) + H+ + Malonyl-[acyl-carrier protein] -> 3-Oxohexanoyl-[acyl-carrier protein] + acyl carrier protein + CO2 | cytoplasm | 2.3.1.41 | (unknown gene and CGSHIHH_RS05775) or CGSHIHH_RS06935 | -
3OAR60: 3-oxoacyl-[acyl-carrier-protein] reductase (n-C6:0) | 3-Oxohexanoyl-[acyl-carrier protein] + H+ + NADPH <-> (R)-3-Hydroxyhexanoyl-[acyl-carrier protein] + NADP+ | cytoplasm | 1.1.1.100 | CGSHIHH_RS08395 | -
3HAD60: 3-hydroxyacyl-[acyl-carrier-protein] dehydratase (n-C6:0) | (R)-3-Hydroxyhexanoyl-[acyl-carrier protein] -> H2O + trans-Hex-2-enoyl-[acyl-carrier protein] | cytoplasm | 4.2.1.59 | - | -
EAR60x: enoyl-[acyl-carrier-protein] reductase (NADH) (n-C6:0) | H+ + NADH + trans-Hex-2-enoyl-[acyl-carrier protein] -> Hexanoyl-ACP (n-C6:0ACP) + NAD+ | cytoplasm | 1.3.1.9 | CGSHIHH_RS08840 | -
3OAS80: 3-oxoacyl-[acyl-carrier-protein] synthase (n-C8:0) | H+ + Hexanoyl-ACP (n-C6:0ACP) + Malonyl-[acyl-carrier protein] -> 3-Oxooctanoyl-[acyl-carrier protein] + acyl carrier protein + CO2 | cytoplasm | 2.3.1.41 | (CGSHIHH_RS05775 and unknown gene) or CGSHIHH_RS06935 | -
3OAR80: 3-oxoacyl-[acyl-carrier-protein] reductase (n-C8:0) | 3-Oxooctanoyl-[acyl-carrier protein] + H+ + NADPH <-> (R)-3-Hydroxyoctanoyl-[acyl-carrier protein] + NADP+ | cytoplasm | 1.1.1.100 | CGSHIHH_RS08395 | -
3HAD80: 3-hydroxyacyl-[acyl-carrier-protein] dehydratase (n-C8:0) | (R)-3-Hydroxyoctanoyl-[acyl-carrier protein] -> H2O + trans-Oct-2-enoyl-[acyl-carrier protein] | cytoplasm | 4.2.1.59 | - | -
EAR80x: enoyl-[acyl-carrier-protein] reductase (NADH) (n-C8:0) | H+ + NADH + trans-Oct-2-enoyl-[acyl-carrier protein] -> NAD+ + Octanoyl-ACP (n-C8:0ACP) | cytoplasm | 1.3.1.9 | CGSHIHH_RS08840 | -
3OAS100: 3-oxoacyl-[acyl-carrier-protein] synthase (n-C10:0) | H+ + Malonyl-[acyl-carrier protein] + Octanoyl-ACP (n-C8:0ACP) -> 3-Oxodecanoyl-[acyl-carrier protein] + acyl carrier protein + CO2 | cytoplasm | 2.3.1.41 | (CGSHIHH_RS05775 and unknown gene) or CGSHIHH_RS06935 | -
3OAR100: 3-oxoacyl-[acyl-carrier-protein] reductase (n-C10:0) | 3-Oxodecanoyl-[acyl-carrier protein] + H+ + NADPH <-> (R)-3-Hydroxydecanoyl-[acyl-carrier protein] + NADP+ | cytoplasm | 1.1.1.100 | CGSHIHH_RS08395 | -
3HAD100: 3-hydroxyacyl-[acyl-carrier-protein] dehydratase (n-C10:0) | (R)-3-Hydroxydecanoyl-[acyl-carrier protein] -> H2O + trans-Dec-2-enoyl-[acyl-carrier protein] | cytoplasm | 4.2.1.59 | - | -
EAR100x: enoyl-[acyl-carrier-protein] reductase (NADH) (n-C10:0) | H+ + NADH + trans-Dec-2-enoyl-[acyl-carrier protein] -> Decanoyl-ACP (n-C10:0ACP) + NAD+ | cytoplasm | 1.3.1.9 | CGSHIHH_RS08840 | -
3OAS120: 3-oxoacyl-[acyl-carrier-protein] synthase (n-C12:0) | Decanoyl-ACP (n-C10:0ACP) + H+ + Malonyl-[acyl-carrier protein] -> 3-Oxododecanoyl-[acyl-carrier protein] + acyl carrier protein + CO2 | cytoplasm | 2.3.1.41 | (unknown gene and CGSHIHH_RS05775) or CGSHIHH_RS06935 | -
3OAR120: 3-oxoacyl-[acyl-carrier-protein] reductase (n-C12:0) | 3-Oxododecanoyl-[acyl-carrier protein] + H+ + NADPH <-> (R)-3-Hydroxydodecanoyl-[acyl-carrier protein] + NADP+ | cytoplasm | 1.1.1.100 | CGSHIHH_RS08395 | -
3HAD120: 3-hydroxyacyl-[acyl-carrier-protein] dehydratase (n-C12:0) | (R)-3-Hydroxydodecanoyl-[acyl-carrier protein] -> H2O + trans-Dodec-2-enoyl-[acyl-carrier protein] | cytoplasm | 4.2.1.59 | - | -
EAR120x: enoyl-[acyl-carrier-protein] reductase (NADH) (n-C12:0) | H+ + NADH + trans-Dodec-2-enoyl-[acyl-carrier protein] -> Dodecanoyl-ACP (n-C12:0ACP) + NAD+ | cytoplasm | 1.3.1.9 | CGSHIHH_RS08840 | -
3OAS140: 3-oxoacyl-[acyl-carrier-protein] synthase (n-C14:0) | Dodecanoyl-ACP (n-C12:0ACP) + H+ + Malonyl-[acyl-carrier protein] -> 3-Oxotetradecanoyl-[acyl-carrier protein] + acyl carrier protein + CO2 | cytoplasm | 2.3.1.41 | (CGSHIHH_RS05775 and unknown gene) or CGSHIHH_RS06935 | -
3OAR140: 3-oxoacyl-[acyl-carrier-protein] reductase (n-C14:0) | 3-Oxotetradecanoyl-[acyl-carrier protein] + H+ + NADPH <-> (R)-3-Hydroxytetradecanoyl-[acyl-carrier protein] + NADP+ | cytoplasm | 1.1.1.100 | CGSHIHH_RS08395 | -
3HAD140: 3-hydroxyacyl-[acyl-carrier-protein] dehydratase (n-C14:0) | (R)-3-Hydroxytetradecanoyl-[acyl-carrier protein] -> H2O + trans-Tetradec-2-enoyl-[acyl-carrier protein] | cytoplasm | 4.2.1.59 | - | -
EAR140x: enoyl-[acyl-carrier-protein] reductase (NADH) (n-C14:0) | H+ + NADH + trans-Tetradec-2-enoyl-[acyl-carrier protein] -> Myristoyl-ACP (n-C14:0ACP) + NAD+ | cytoplasm | 1.3.1.9 | CGSHIHH_RS08840 | -
3OAS160: 3-oxoacyl-[acyl-carrier-protein] synthase (n-C16:0) | H+ + Malonyl-[acyl-carrier protein] + Myristoyl-ACP (n-C14:0ACP) -> 3-Oxohexadecanoyl-[acyl-carrier protein] + acyl carrier protein + CO2 | cytoplasm | 2.3.1.41 | (unknown gene and CGSHIHH_RS05775) or CGSHIHH_RS06935 | -
3OAR160: 3-oxoacyl-[acyl-carrier-protein] reductase (n-C16:0) | 3-Oxohexadecanoyl-[acyl-carrier protein] + H+ + NADPH <-> R-3-hydroxypalmitoyl-[acyl-carrier protein] + NADP+ | cytoplasm | 1.1.1.100 | CGSHIHH_RS08395 | -
3HAD160: 3-hydroxyacyl-[acyl-carrier-protein] dehydratase (n-C16:0) | R-3-hydroxypalmitoyl-[acyl-carrier protein] -> H2O + trans-Hexadec-2-enoyl-[acyl-carrier protein] | cytoplasm | 4.2.1.59 | - | -
EAR160x: enoyl-[acyl-carrier-protein] reductase (NADH) (n-C16:0) | H+ + NADH + trans-Hexadec-2-enoyl-[acyl-carrier protein] -> NAD+ + Palmitoyl-ACP (n-C16:0ACP) | cytoplasm | 1.3.1.9 | CGSHIHH_RS08840 | -
3OAS180: 3-oxoacyl-[acyl-carrier-protein] synthase (n-C18:0) | H+ + Malonyl-[acyl-carrier protein] + Palmitoyl-ACP (n-C16:0ACP) -> 3-Oxooctadecanoyl-[acyl-carrier protein] + acyl carrier protein + CO2 | cytoplasm | 2.3.1.41 | unknown gene and CGSHIHH_RS05775 | -
3OAR180: 3-oxoacyl-[acyl-carrier-protein] reductase (n-C18:0) | 3-Oxooctadecanoyl-[acyl-carrier protein] + H+ + NADPH <-> (R)-3-Hydroxyoctadecanoyl-[acyl-carrier protein] + NADP+ | cytoplasm | 1.1.1.100 | CGSHIHH_RS08395 | -
3HAD180: 3-hydroxyacyl-[acyl-carrier-protein] dehydratase (n-C18:0) | (R)-3-Hydroxyoctadecanoyl-[acyl-carrier protein] -> H2O + trans-octadec-2-enoyl-[acyl-carrier protein] | cytoplasm | 4.2.1.59 | - | -
EAR180x: enoyl-[acyl-carrier-protein] reductase (NADH) (n-C18:0) | H+ + NADH + trans-octadec-2-enoyl-[acyl-carrier protein] -> NAD+ + Octadecanoyl-ACP (n-C18:0ACP) | cytoplasm | 1.3.1.9 | CGSHIHH_RS08840 | -

Genes: CGSHIHH_RS08395, CGSHIHH_RS05775, CGSHIHH_RS06935, CGSHIHH_RS08840, CGSHIHH_RS01335, CGSHIHH_RS03430